One subsystem of bin32.fa_assembly.RAST.mdl (vicru93/Community-scale-metabolic-modelling-in-AD), a genome-scale metabolic model of an organism or community that the file does not name: 16 reactions and 4 genes.
The model file names no subsystems; reactions are grouped by the subsystem or pathway that their identifiers have in BiGG, VMH, KEGG or MetaCyc, so a group may be only a fragment of its pathway.

- 4 H+ + UroporphyrinogenI => 4 CO2 + CoproporphyrinogenI in the cytosol. Uroporphyrinogen I carboxy-lyase (EC 4.1.1.37), encoded by bin32.fa_assembly.RAST.CDS.1746_mRNA and bin32.fa_assembly.RAST.CDS.1746.
- 2 5-Aminolevulinate => 2 H2O + H+ + Porphobilinogen in the cytosol. 5-aminolevulinate hydro-lyase (adding 5-aminolevulinate and cyclizing; porphobilinogen-forming) (EC 4.2.1.24), encoded by bin32.fa_assembly.RAST.CDS.2175 and bin32.fa_assembly.RAST.CDS.2175_mRNA.
- H2O + 4 Porphobilinogen => Hydroxymethylbilane + 4 NH3 in the cytosol. porphobilinogen:(4-[2-carboxyethyl]-3-[carboxymethyl]pyrrol-2-yl)methyltransferase (hydrolysing) (EC 4.3.1.8, 2.5.1.61), no gene assigned.
- Hydroxymethylbilane => H2O + UroporphyrinogenIII in the cytosol. Hydroxymethylbilane hydro-lyase(cyclizing) (EC 4.2.1.75), no gene assigned.
- 4 H+ + UroporphyrinogenIII => 4 CO2 + CoproporphyrinogenIII in the cytosol. Uroporphyrinogen-III carboxy-lyase (EC 4.1.1.37), encoded by bin32.fa_assembly.RAST.CDS.1746_mRNA and bin32.fa_assembly.RAST.CDS.1746.
- 2 S-Adenosyl-L-methionine + CoproporphyrinogenIII => 2 CO2 + 2 L-Methionine + ProtoporphyrinogenIX + 2 5'-Deoxyadenosine in the cytosol. coproporphyrinogen-III:S-adenosyl-L-methionine oxidoreductase(decarboxylating) (EC 1.3.98.3, 1.3.99.22), no gene assigned.
- 2 S-Adenosyl-L-methionine + UroporphyrinogenIII => 2 S-Adenosyl-homocysteine + H+ + Precorrin 2 in the cytosol. S-Adenosyl-L-methionine:uroporphyrin-III C-methyltransferase (EC 2.1.1.107), no gene assigned.
- Precorrin 2 + NAD => Sirohydrochlorin + NADH + 2 H+ in the cytosol. S-Adenosyl-L-methionine:uroporphyrin-III C-methyltransferase (EC 1.3.1.76), no gene assigned.
- Sirohydrochlorin + Fe2+ => 2 H+ + Siroheme in the cytosol. S-Adenosyl-L-methionine:uroporphyrin-III C-methyltransferase (EC 4.99.1.4), no gene assigned.
- ATP + H+ + Cobinamide => Triphosphate + Adenosyl cobinamide in the cytosol. ATP:cobinamide Cobeta-adenosyltransferase (EC 2.5.1.17), no gene assigned.
- Adenosyl cobinamide + ATP => Adenosyl cobinamide phosphate + ADP + H+ in the cytosol. Adenosyl cobinamide kinase (EC 2.7.1.156), no gene assigned.
- GTP + Adenosyl cobinamide phosphate => Adenosylcobinamide-GDP + PPi + H+ in the cytosol. Adenosyl cobinamide phosphate guanyltransferase (EC 2.7.7.62), no gene assigned.
- alpha-Ribazole + Adenosylcobinamide-GDP => H+ + GMP + Calomide in the cytosol. Adenosylcobalamin 5'-phosphate synthase (EC 2.7.8.26), no gene assigned.
- Nicotinate ribonucleotide + Dimethylbenzimidazole => H+ + Niacin + alpha-Ribazole 5'-phosphate in the cytosol. Nicotinate-nucleotide:dimethylbenzimidazole phospho-D-ribosyltransferase (EC 2.4.2.21), no gene assigned.
- alpha-Ribazole 5'-phosphate + H2O => alpha-Ribazole + Phosphate in the cytosol. alpha-ribazole 5-phosphate phosphatase (EC 3.1.3.73), no gene assigned.
- Protoporphyrin + Fe2+ => Heme + 2 H+ in the cytosol. protoheme ferro-lyase (protoporphyrin-forming) (EC 4.99.1.1), no gene assigned.

Subsystem: Porphyrin and chlorophyll metabolism